LF_bin_17_pep (JianfengLiu1/Biohydrogen_GEMs_iMeta): Membrane Lipid Metabolism
Organism: an organism or community that the file does not name
20 reactions and 7 genes.
The model file names no subsystems; reactions are grouped by the subsystem or pathway that their identifiers have in BiGG, VMH, KEGG or MetaCyc, so a group may be only a fragment of its pathway.

- Tetradecenoyl-CoA (n-C14:1CoA) ⇌ Trans-Tetradec-2-enoyl-CoA in the cytosol. 3-cis-2-trans-enoyl-CoA isomerase (EC 5.3.3.8), encoded by LF_bin_17_GM000211 or LF_bin_17_GM000857. MetaNetX MNXR96940.
- (S)-3-Hydroxytetradecanoyl-CoA ⇌ H2O + Trans-Tetradec-2-enoyl-CoA in the cytosol. 3-hydroxyacyl-CoA dehydratase (3-hydroxytetradecanoyl-CoA) (EC 4.2.1.17, 4.2.1.74), encoded by LF_bin_17_GM000211 or LF_bin_17_GM000857. Rhea 31171, 31172; KEGG R04740; MetaNetX MNXR97891.
- Hexadecenoyl-CoA (n-C16:1CoA) ⇌ Trans-Hexadec-2-enoyl-CoA in the cytosol. 3-cis-2-trans-enoyl-CoA isomerase (EC 5.3.3.8), encoded by LF_bin_17_GM000211 or LF_bin_17_GM000857. MetaNetX MNXR96941.
- FAD + Palmitoyl-CoA (n-C16:0CoA) ⇌ FADH2 + Trans-Hexadec-2-enoyl-CoA in the cytosol. Acyl-CoA dehydrogenase (hexadecanoyl-CoA) (EC 1.3.3.6, 1.3.8.7, 1.3.8.8, 1.3.8.9, 1.3.99.-, 1.3.99.3), no gene assigned. Rhea 30747, 30748; KEGG R01279; MetaNetX MNXR95301.
- (S)-3-Hydroxyhexadecanoyl-CoA ⇌ H2O + Trans-Hexadec-2-enoyl-CoA in the cytosol. 3-hydroxyacyl-CoA dehydratase (3-hydroxyhexadecanoyl-CoA) (EC 4.2.1.17, 4.2.1.74), encoded by LF_bin_17_GM000211 or LF_bin_17_GM000857. Rhea 31163, 31164; KEGG R04738; MetaNetX MNXR97892.
- Octadecenoyl-CoA (n-C18:1CoA) ⇌ Trans-Octadec-2-enoyl-CoA in the cytosol. 3-cis-2-trans-enoyl-CoA isomerase (EC 5.3.3.8), encoded by LF_bin_17_GM000211 or LF_bin_17_GM000857. MetaNetX MNXR96942.
- (S)-3-Hydroxyoctadecanoyl-CoA ⇌ H2O + Trans-Octadec-2-enoyl-CoA in the cytosol. 3-hydroxyacyl-CoA dehydratase (3-hydroxyoctadecanoyl-CoA) (EC 4.2.1.134, 4.2.1.17), encoded by LF_bin_17_GM000211 or LF_bin_17_GM000857. MetaNetX MNXR97893.
- (S)-3-Hydroxybutanoyl-CoA ⇌ Crotonoyl-CoA + H2O in the cytosol. 3-hydroxyacyl-CoA dehydratase (3-hydroxybutanoyl-CoA) (EC 4.2.1.150, 4.2.1.17, 4.2.1.55), encoded by LF_bin_17_GM000211 or LF_bin_17_GM000857. Rhea 26558, 26559; KEGG R03026; MetaNetX MNXR97883.
- Crotonoyl-CoA + FADH2 → Butanoyl-CoA + FAD in the cytosol. Acyl-CoA dehydrogenase (butanoyl-CoA), encoded by LF_bin_17_GM001004 or LF_bin_17_GM001005.
- Butanoyl-CoA + FAD → Crotonoyl-CoA + FADH2 in the cytosol. Acyl-CoA dehydrogenase (butanoyl-CoA) (EC 1.3.3.6, 1.3.8.1, 1.3.8.7, 1.3.99.-, 1.3.99.3), no gene assigned. Rhea 24004, 24005; KEGG R01175; MetaNetX MNXR95302.
- (S)-3-Hydroxydodecanoyl-CoA ⇌ Trans-Dodec-2-enoyl-CoA + H2O in the cytosol. 3-hydroxyacyl-CoA dehydratase (3-hydroxydodecanoyl-CoA) (EC 4.2.1.17, 4.2.1.74), encoded by LF_bin_17_GM000211 or LF_bin_17_GM000857. Rhea 31075, 31076; KEGG R04170; MetaNetX MNXR97890.
- (S)-3-Hydroxyoctadecanoyl-CoA + NAD+ → 3-Oxooctadecanoyl-CoA + H+ + NADH in the cytosol. 3-hydroxyacyl-CoA dehydrogenase (3-oxooctadecanoyl-CoA) (EC 1.1.1.35), encoded by LF_bin_17_GM000857. MetaNetX MNXR100549.
- 3-Oxooctadecanoyl-CoA + CoA ⇌ Acetyl-CoA + Palmitoyl-CoA (n-C16:0CoA) in the cytosol. Acetyl-CoA acyltransferase (hexadecanoyl-CoA), (r), no gene assigned. Rhea 35279, 35280; MetaNetX MNXR95204.
- Acetyl-CoA + Hexanoyl-CoA (n-C6:0CoA) ⇌ 3-Oxooctanoyl-CoA + CoA in the cytosol. Acetyl-CoA C-acyltransferase (hexanoyl-CoA) (r) (EC 2.3.1.9), no gene assigned. MetaNetX MNXR95197.
- 3-Oxooctanoyl-CoA + H+ + NADH ⇌ (S)-3-Hydroxyoctanoyl-CoA + NAD+ in the cytosol. 3-hydroxyacyl-CoA dehydrogenase (3-oxooctanoyl-CoA) (EC 1.1.1.211, 1.1.1.35), no gene assigned. Rhea 31195, 31196; KEGG R04745; MetaNetX MNXR100544.
- (S)-3-Hydroxyoctanoyl-CoA ⇌ H2O + Trans-Oct-2-enoyl-CoA in the cytosol. 3-hydroxyacyl-CoA dehydratase (3-hydroxyoctanoyl-CoA) (EC 4.2.1.17, 4.2.1.74), encoded by LF_bin_17_GM000211 or LF_bin_17_GM000857. Rhea 31199, 31200; KEGG R04746; MetaNetX MNXR97888.
- Acetyl-CoA + Tetradecanoyl-CoA (n-C14:0CoA) ⇌ 3-Oxohexadecanoyl-CoA + CoA in the cytosol. Acetyl-CoA C-acyltransferase (tetradecanoyl-CoA) (r) (EC 2.3.1.155, 2.3.1.16, 2.3.1.9), no gene assigned. Rhea 18161, 18162; KEGG R03991; MetaNetX MNXR95203.
- 3-Oxohexadecanoyl-CoA + H+ + NADH ⇌ (S)-3-Hydroxyhexadecanoyl-CoA + NAD+ in the cytosol. 3-hydroxyacyl-CoA dehydrogenase (3-oxohexadecanoyl-CoA) (EC 1.1.1.211, 1.1.1.35), no gene assigned. Rhea 31159, 31160; KEGG R04737; MetaNetX MNXR100548.
- Acetyl-CoA + ATP + Bicarbonate → ADP + H+ + Malonyl CoA + Phosphate in the cytosol. Acetyl-CoA carboxylase (EC 6.4.1.2), encoded by LF_bin_17_GM000335 or LF_bin_17_GM001617. Rhea 11308, 11309; KEGG R00742; MetaNetX MNXR95219.
- Acyl carrier protein + Malonyl CoA ⇌ CoA + Malonyl-[acyl-carrier protein] in the cytosol. Malonyl-CoA-ACP transacylase (EC 2.3.1.-, 2.3.1.0, 2.3.1.39, 2.3.1.85, 2.3.1.86), encoded by LF_bin_17_GM000701. KEGG R01626; MetaNetX MNXR101421.

Genes: LF_bin_17_GM000335, LF_bin_17_GM001617, LF_bin_17_GM001004, LF_bin_17_GM001005, LF_bin_17_GM000211, LF_bin_17_GM000857, LF_bin_17_GM000701